One subsystem of AGORA2 Escherichia coli 101 1, a genome-scale metabolic model of Escherichia coli 101 1, version 2.01: 29 reactions and 48 genes.

1. ATP:D-allose 6-phosphotransferase
   D-Allose + ATP <-> ADP + D-Allose 6-phosphate + H+  (cytosol)
   Genes: WP_000291262.1

2. D-Fructose 2-phosphate phosphatase
   beta-D-Fructose 2-phosphate + H2O <-> D-Fructose + H+ + phosphate  (cytosol)
   Genes: WP_001301338.1

3. Hexokinase (D-Fructose:ATP), EC 2.7.1.1, 2.7.1.4
   ATP + D-Fructose -> ADP + D-Fructose 6-phosphate + H+  (cytosol)

4. ADP:D-fructose-6-phosphate 1-phosphotransferase
   ADP + D-Fructose 6-phosphate <-> AMP + D-Fructose 1,6-bisphosphate + H+  (cytosol)
   Genes: EC1011_RS00020 or WP_000621656.1 or WP_012767772.1

5. mannitol-1-phosphate 5-dehydrogenase, EC 1.1.1.17
   D-Mannitol 1-phosphate + NAD+ <-> D-Fructose 6-phosphate + H+ + NADH  (cytosol)
   Genes: (WP_000645420.1 or EC1011_RS00915 or WP_071524622.1 or WP_071777089.1 or WP_071777028.1) or (WP_071777089.1 or WP_071524622.1 or EC1011_RS00915 or WP_071777028.1 or WP_000645420.1)

6. Mannose-6-Phosphate Isomerase, EC 5.3.1.8
   D-Mannose 6-phosphate <-> D-Fructose 6-phosphate  (cytosol)
   Genes: WP_001170664.1 or EC1011_RS05510 or EC1011_RS02385

7. sorbitol-6-phosphate dehydrogenase, EC 1.1.1.140
   NAD+ + D-Sorbitol 6-phosphate <-> D-Fructose 6-phosphate + H+ + NADH  (cytosol)
   Genes: EC1011_RS18310 or EC1011_RS18310

8. Ketohexokinase, EC 2.7.1.3
   ATP + D-Fructose -> ADP + D-Fructose 1-phosphate + H+  (cytosol)
   Genes: EC1011_RS24855

9. D-Fructose 1-Phosphate D-Glyceraldehyde-3-Phosphate-Lyase, EC 4.1.2.13
   D-Fructose 1-phosphate <-> Dihydroxyacetone phosphate + D-Glyceraldehyde  (cytosol)
   Genes: EC1011_RS06800

10. L-fuculose 1-phosphate aldolase, EC 4.1.2.17
   L-Fuculose 1-phosphate <-> Dihydroxyacetone phosphate + (S)-lactaldehyde  (cytosol)
   Genes: EC1011_RS21755 or EC1011_RS17230

11. Rhamnulose-1-phosphate aldolase, EC 4.1.2.19
   L-Rhamnulose 1-phosphate <-> Dihydroxyacetone phosphate + (S)-lactaldehyde  (cytosol)
   Genes: WP_001179759.1 or EC1011_RS14815

12. Triokinase, EC 2.7.1.28
   ATP + D-Glyceraldehyde -> ADP + Glyceraldehyde 3-phosphate + H+  (cytosol)
   Genes: EC1011_RS10020 or WP_000706355.1

13. xylose isomerase, EC 5.3.1.5
   D-glucose <-> D-Fructose  (cytosol)
   Genes: (EC1011_RS01105 or WP_001149592.1) or (EC1011_RS08430 or WP_000789986.1)

14. ATP:erythritol 4-phosphotransferase
   ATP + Erythritol <-> ADP + D-Erythritol 4-phosphate  (cytosol)
   Genes: EC1011_RS14690 or WP_000136788.1

15. Fructose-2, 6-Bisphosphate 2-Phosphatase, EC 3.1.3.46
   beta-D-fructofuranose 2,6-bisphosphate(4-) + H2O -> D-Fructose 6-phosphate + phosphate  (cytosol)
   Genes: EC1011_RS10190

16. L-fucose isomerase, EC 5.3.1.25
   L-fucose <-> L-fuculose  (cytosol)
   Genes: WP_000700894.1 or EC1011_RS21725

17. L-fuculokinase, EC 2.7.1.51
   ATP + L-fuculose -> ADP + L-Fuculose 1-phosphate + H+  (cytosol)
   Genes: WP_000808378.1 or EC1011_RS21720

18. Fucokinase, EC 2.7.1.52
   ATP + L-fucose -> ADP + L-Fucose 1-phosphate + H+  (cytosol)
   Genes: EC1011_RS02965 or WP_000091263.1

19. Hexokinase (D-Mannose:ATP), EC 2.7.1.1, 2.7.1.7
   ATP + D-Mannose -> ADP + H+ + D-Mannose 6-phosphate  (cytosol)

20. Phosphomannomutase, EC 5.4.2.8
   D-Mannose 1-phosphate <-> D-Mannose 6-phosphate  (cytosol)
   Genes: EC1011_RS02380

21. Mannose-1-Phosphate Guanylyltransferase (GDP), EC 2.7.7.22
   GDP + H+ + D-Mannose 1-phosphate -> GDP-alpha-D-mannose(2-) + phosphate  (cytosol)
   Genes: EC1011_RS02385 or EC1011_RS02385

22. GDP-D-Mannose Dehydratase, EC 4.2.1.47
   GDP-alpha-D-mannose(2-) -> GDP-4-dehydro-6-deoxy-alpha-D-mannose(2-) + H2O  (cytosol)
   Genes: EC1011_RS02405 or WP_000048190.1

23. GDP-L-Fucose Synthase, EC 1.1.1.271
   GDP-4-dehydro-6-deoxy-alpha-D-mannose(2-) + H+ + NADPH -> GDP-L-fucose(2-) + NADP+  (cytosol)
   Genes: EC1011_RS02400

24. Alpha-galactosidase (EC 3.2.1.22)
   H2O + mannotriose (beta-1,4) <-> D-Galactose + Melibiose  (cytosol)
   Genes: EC1011_RS09140

25. mannitol 1 phosphatase
   H2O + D-Mannitol 1-phosphate -> D-Mannitol + phosphate  (cytosol)
   Genes: EC1011_RS13530

26. L-rhamnose isomerase, EC 5.3.1.14
   L-Rhamnose <-> L-Rhamnulose  (cytosol)
   Genes: (WP_000211500.1 or EC1011_RS14810) or (WP_000211500.1 or EC1011_RS14810)

27. rhamnulokinase, EC 2.7.1.5
   ATP + L-Rhamnulose -> ADP + H+ + L-Rhamnulose 1-phosphate  (cytosol)
   Genes: WP_000144075.1 or EC1011_RS14805

28. salicylaldehyde:NAD+ oxidoreductase
   H2O + NAD+ + Salicylaldehyde <-> 2 H+ + NADH + Salicylic acid, o-Hydroxybenzoic acid  (cytosol)
   Genes: WP_000799969.1 or EC1011_RS01840

29. L-sorbose 1-phosphate reductase, EC 1.1.1.-
   NADPH + L-Sorbose 1-phosphate <-> NADP+ + D-Sorbitol 6-phosphate  (cytosol)
   Genes: WP_000853224.1

Genes: WP_000291262.1, EC1011_RS00020, WP_000621656.1, WP_012767772.1, WP_001301338.1, EC1011_RS14690, WP_000136788.1, EC1011_RS06800, EC1011_RS10190, WP_000700894.1, EC1011_RS21725, WP_000808378.1, EC1011_RS21720, EC1011_RS21755, EC1011_RS17230, EC1011_RS02965, WP_000091263.1, EC1011_RS02400, EC1011_RS02405, WP_000048190.1, EC1011_RS24855, WP_000645420.1, EC1011_RS00915, WP_071524622.1, WP_071777089.1, WP_071777028.1, EC1011_RS02385, WP_001170664.1, EC1011_RS05510, EC1011_RS09140, EC1011_RS13530, EC1011_RS02380, WP_000211500.1, EC1011_RS14810, WP_000144075.1, EC1011_RS14805, WP_001179759.1, EC1011_RS14815, EC1011_RS18310, WP_000799969.1, EC1011_RS01840, WP_000853224.1, EC1011_RS10020, WP_000706355.1, EC1011_RS01105, WP_001149592.1, EC1011_RS08430, WP_000789986.1

Subsystem: Fructose and mannose metabolism